Pathway: Caprolactam degradation - Rickettsia prowazekii Katsinyian
KEGG pathway rps00930
Organism: Rickettsia prowazekii Katsinyian (Prokaryotes > Bacteria > Alphaproteobacteria > Rickettsia)
The steps and any description are KEGG's general ones. This genome's genes are matched to them by orthology.
Class: Metabolism > Xenobiotics biodegradation and metabolism

Reactions
5-Carboxy-2-pentenoyl-CoA => (3S)-3-Hydroxyadipyl-CoA. 5-Carboxy-2-pentenoyl-CoA + H2O <=> (3S)-3-Hydroxyadipyl-CoA (R06942, EC 4.2.1.17). Catalysed by 3-hydroxyacyl-CoA dehydrogenase / enoyl-CoA hydratase / 3-hydroxybutyryl-CoA epimerase: M9Y_02685.
(3S)-3-Hydroxyadipyl-CoA => 3-Oxoadipyl-CoA. (3S)-3-Hydroxyadipyl-CoA + NAD+ <=> 3-Oxoadipyl-CoA + NADH + H+ (R06941, EC 1.1.1.35). Catalysed by 3-hydroxyacyl-CoA dehydrogenase / enoyl-CoA hydratase / 3-hydroxybutyryl-CoA epimerase: M9Y_02685.
